AGORA2 Escherichia coli O157 H7 str EC4191: Fatty acid synthesis
Organism: Escherichia coli O157 H7 str EC4191
126 reactions and 10 genes.

reaction | equation | compartment | EC | gene rule | PMID
2-methylpropionyl-ACPmalonyl-[acyl-carrier-protein] C-acyltransferase (decarboxylating) | 2-methylpropionyl-ACP,isobutyryl-ACP + H+ + Malonyl-[acyl-carrier protein] → 4-methyl-3-oxo-pentanoyl-ACP + acyl carrier protein + CO2 | cytosol | 2.3.1.41 | EC4191_RS0117985 and (EC4191_RS0102825 or EC4191_RS0117965) | -
4-methyl-3-oxo-pentanoyl-ACPNADP+ oxidoreductase | 4-methyl-3-oxo-pentanoyl-ACP + H+ + NADPH ⇌ 4-methyl-3-hydroxy-pentanoyl-ACP + NADP+ | cytosol | 1.1.1.100 | EC4191_RS0102845 or EC4191_RS0117975 | -
3-methylbutanoyl-ACPmalonyl-[acyl-carrier-protein] C-acyltransferase (decarboxylating) | 3-methylbutanoyl-ACP,isovaleryl-ACP + H+ + Malonyl-[acyl-carrier protein] → 5-methyl-3-oxo-hexanoyl-ACP + acyl carrier protein + CO2 | cytosol | 2.3.1.41 | EC4191_RS0117985 and (EC4191_RS0102825 or EC4191_RS0117965) | -
5-methyl-3-oxo-hexanoyl-ACPNADP+ oxidoreductase | 5-methyl-3-oxo-hexanoyl-ACP + H+ + NADPH ⇌ 5-methyl-3-hydroxy-hexanoyl-ACP + NADP+ | cytosol | 1.1.1.100 | EC4191_RS0117975 or EC4191_RS0102845 | -
5-methyl-3-hydroxy-hexanoyl-ACP hydro-lyase | 5-methyl-3-hydroxy-hexanoyl-ACP → 5-methyl-trans-hex-2-enoyl-ACP + H2O | cytosol | 4.2.1.59 | - | -
5-methyl-trans-hex-2-enoyl-ACPNAD+ oxidoreductase (A-specific) | 5-methyl-trans-hex-2-enoyl-ACP + H+ + NADH → 5-methyl-hexanoyl-ACP + NAD+ | cytosol | 1.3.1.9 | EC4191_RS0100915 | -
5-methyl-hexanoyl-ACPmalonyl-[acyl-carrier-protein] C-acyltransferase (decarboxylating) | 5-methyl-hexanoyl-ACP + H+ + Malonyl-[acyl-carrier protein] → 7-methyl-3-oxo-octanoyl-ACP + acyl carrier protein + CO2 | cytosol | 2.3.1.41 | (EC4191_RS0117965 or EC4191_RS0102825) and EC4191_RS0117985 | -
7-methyl-3-oxo-octanoyl-ACPNADP+ oxidoreductase | 7-methyl-3-oxo-octanoyl-ACP + H+ + NADPH ⇌ 7-methyl-3-hydroxy-octanoyl-ACP + NADP+ | cytosol | 1.1.1.100 | EC4191_RS0117975 or EC4191_RS0102845 | -
7-methyl-3-hydroxy-octanoyl-ACP hydro-lyase | 7-methyl-3-hydroxy-octanoyl-ACP → 7-methyl-trans-oct-2-enoyl-ACP + H2O | cytosol | 4.2.1.59 | - | -
7-methyl-trans-oct-2-enoyl-ACPNAD+ oxidoreductase (A-specific) | 7-methyl-trans-oct-2-enoyl-ACP + H+ + NADH → 7-methyl-octanoyl-ACP + NAD+ | cytosol | 1.3.1.9 | EC4191_RS0100915 | -
7-methyl-octanoyl-ACPmalonyl-[acyl-carrier-protein] C-acyltransferase (decarboxylating) | 7-methyl-octanoyl-ACP + H+ + Malonyl-[acyl-carrier protein] → 9-methyl-3-oxo-decanoyl-ACP + acyl carrier protein + CO2 | cytosol | 2.3.1.41 | (EC4191_RS0102825 or EC4191_RS0117965) and EC4191_RS0117985 | -
9-methyl-3-oxo-decanoyl-ACPNADP+ oxidoreductase | 9-methyl-3-oxo-decanoyl-ACP + H+ + NADPH ⇌ 9-methyl-3-hydroxy-decanoyl-ACP + NADP+ | cytosol | 1.1.1.100 | EC4191_RS0102845 or EC4191_RS0117975 | -
9-methyl-3-hydroxy-decanoyl-ACP hydro-lyase | 9-methyl-3-hydroxy-decanoyl-ACP → 9-methyl-trans-dec-2-enoyl-ACP + H2O | cytosol | 4.2.1.59 | - | -
9-methyl-trans-dec-2-enoyl-ACPNAD+ oxidoreductase (A-specific) | 9-methyl-trans-dec-2-enoyl-ACP + H+ + NADH → 9-methyl-decanoyl-ACP + NAD+ | cytosol | 1.3.1.9 | EC4191_RS0100915 | -
9-methyl-decanoyl-ACPmalonyl-[acyl-carrier-protein] C-acyltransferase (decarboxylating) | 9-methyl-decanoyl-ACP + H+ + Malonyl-[acyl-carrier protein] → 11-methyl-3-oxo-dodecanoyl-ACP + acyl carrier protein + CO2 | cytosol | 2.3.1.41 | (EC4191_RS0102825 or EC4191_RS0117965) and EC4191_RS0117985 | -
11-methyl-3-oxo-dodecanoyl-ACPNADP+ oxidoreductase | 11-methyl-3-oxo-dodecanoyl-ACP + H+ + NADPH ⇌ 11-methyl-3-hydroxy-dodecanoyl-ACP + NADP+ | cytosol | 1.1.1.100 | EC4191_RS0117975 or EC4191_RS0102845 | -
11-methyl-3-hydroxy-dodecanoyl-ACP hydro-lyase | 11-methyl-3-hydroxy-dodecanoyl-ACP → 11-methyl-trans-dodec-2-enoyl-ACP + H2O | cytosol | 4.2.1.59 | - | -
11-methyl-trans-dodec-2-enoyl-ACPNAD+ oxidoreductase (A-specific) | 11-methyl-trans-dodec-2-enoyl-ACP + H+ + NADH → 11-methyl-dodecanoyl-ACP + NAD+ | cytosol | 1.3.1.9 | EC4191_RS0100915 | -
11-methyl-dodecanoyl-ACPmalonyl-[acyl-carrier-protein] C-acyltransferase (decarboxylating) | 11-methyl-dodecanoyl-ACP + H+ + Malonyl-[acyl-carrier protein] → 13-methyl-3-oxo-tetra-decanoyl-ACP + acyl carrier protein + CO2 | cytosol | 2.3.1.41 | EC4191_RS0117985 and (EC4191_RS0117965 or EC4191_RS0102825) | -
13-methyl-3-oxo-tetra-decanoyl-ACPNADP+ oxidoreductase | 13-methyl-3-oxo-tetra-decanoyl-ACP + H+ + NADPH ⇌ 13-methyl-3-hydroxy-tetra-decanoyl-ACP + NADP+ | cytosol | 1.1.1.100 | EC4191_RS0102845 or EC4191_RS0117975 | -
13-methyl-3-hydroxy-tetra-decanoyl-ACP hydro-lyase | 13-methyl-3-hydroxy-tetra-decanoyl-ACP → 13-methyl-trans-tetra-dec-2-enoyl-ACP + H2O | cytosol | 4.2.1.59 | - | -
13-methyl-trans-tetra-dec-2-enoyl-ACPNAD+ oxidoreductase (A-specific) | 13-methyl-trans-tetra-dec-2-enoyl-ACP + H+ + NADH → 13-methyl-tetra-decanoyl-ACP + NAD+ | cytosol | 1.3.1.9 | EC4191_RS0100915 | -
13-methyl-tetra-decanoyl-ACPmalonyl-[acyl-carrier-protein] C-acyltransferase (decarboxylating) | 13-methyl-tetra-decanoyl-ACP + H+ + Malonyl-[acyl-carrier protein] → 15-methyl-3-oxo-hexa-decanoyl-ACP + acyl carrier protein + CO2 | cytosol | 2.3.1.41 | EC4191_RS0117985 and (EC4191_RS0102825 or EC4191_RS0117965) | -
15-methyl-3-oxo-hexa-decanoyl-ACPNADP+ oxidoreductase | 15-methyl-3-oxo-hexa-decanoyl-ACP + H+ + NADPH ⇌ 15-methyl-3-hydroxy-hexa-decanoyl-ACP + NADP+ | cytosol | 1.1.1.100 | EC4191_RS0102845 or EC4191_RS0117975 | -
15-methyl-3-hydroxy-hexa-decanoyl-ACP hydro-lyase | 15-methyl-3-hydroxy-hexa-decanoyl-ACP → 15-methyl-trans-hexa-dec-2-enoyl-ACP + H2O | cytosol | 4.2.1.59 | - | -
15-methyl-trans-hexa-dec-2-enoyl-ACPNAD+ oxidoreductase (A-specific) | 15-methyl-trans-hexa-dec-2-enoyl-ACP + H+ + NADH → 15-methyl-hexa-decanoyl-ACP + NAD+ | cytosol | 1.3.1.9 | EC4191_RS0100915 | -
4-methyl-3-oxo-hexanoyl-ACPmalonyl-[acyl-carrier-protein] C-acyltransferase (decarboxylating) | 2-methylbutanoyl-ACP,2-methylbutyryl-ACP + H+ + Malonyl-[acyl-carrier protein] → 4-methyl-3-oxo-hexanoyl-ACP + acyl carrier protein + CO2 | cytosol | 2.3.1.41 | EC4191_RS0117985 and (EC4191_RS0102825 or EC4191_RS0117965) | -
4-methyl-3-oxo-hexanoyl-ACPNADP+ oxidoreductase | 4-methyl-3-oxo-hexanoyl-ACP + H+ + NADPH ⇌ 4-methyl-3-hydroxy-hexanoyl-ACP + NADP+ | cytosol | 1.1.1.100 | EC4191_RS0117975 or EC4191_RS0102845 | -
4-methyl-3-hydroxy-hexanoyl-ACP hydro-lyase | 4-methyl-3-hydroxy-hexanoyl-ACP → 4-methyl-trans-hex-2-enoyl-ACP + H2O | cytosol | 4.2.1.59 | - | -
4-methyl-trans-hex-2-enoyl-ACPNAD+ oxidoreductase (A-specific) | 4-methyl-trans-hex-2-enoyl-ACP + H+ + NADH → 4-methyl-hexanoyl-ACP + NAD+ | cytosol | 1.3.1.9 | EC4191_RS0100915 | -
4-methyl-hexanoyl-ACPmalonyl-[acyl-carrier-protein] C-acyltransferase (decarboxylating) | 4-methyl-hexanoyl-ACP + H+ + Malonyl-[acyl-carrier protein] → 6-methyl-3-oxo-octanoyl-ACP + acyl carrier protein + CO2 | cytosol | 2.3.1.41 | EC4191_RS0117985 and (EC4191_RS0102825 or EC4191_RS0117965) | -
6-methyl-3-oxo-octanoyl-ACPNADP+ oxidoreductase | 6-methyl-3-oxo-octanoyl-ACP + H+ + NADPH ⇌ 6-methyl-3-hydroxy-octanoyl-ACP + NADP+ | cytosol | 1.1.1.100 | EC4191_RS0102845 or EC4191_RS0117975 | -
6-methyl-3-hydroxy-octanoyl-ACP hydro-lyase | 6-methyl-3-hydroxy-octanoyl-ACP → 6-methyl-trans-oct-2-enoyl-ACP + H2O | cytosol | 4.2.1.59 | - | -
6-methyl-trans-oct-2-enoyl-ACPNAD+ oxidoreductase (A-specific) | 6-methyl-trans-oct-2-enoyl-ACP + H+ + NADH → 6-methyl-octanoyl-ACP + NAD+ | cytosol | 1.3.1.9 | EC4191_RS0100915 | -
6-methyl-octanoyl-ACPmalonyl-[acyl-carrier-protein] C-acyltransferase (decarboxylating) | 6-methyl-octanoyl-ACP + H+ + Malonyl-[acyl-carrier protein] → 8-methyl-3-oxo-decanoyl-ACP + acyl carrier protein + CO2 | cytosol | 2.3.1.41 | EC4191_RS0117985 and (EC4191_RS0117965 or EC4191_RS0102825) | -
8-methyl-3-oxo-decanoyl-ACPNADP+ oxidoreductase | 8-methyl-3-oxo-decanoyl-ACP + H+ + NADPH ⇌ 8-methyl-3-hydroxy-decanoyl-ACP + NADP+ | cytosol | 1.1.1.100 | EC4191_RS0117975 or EC4191_RS0102845 | -
8-methyl-3-hydroxy-decanoyl-ACP hydro-lyase | 8-methyl-3-hydroxy-decanoyl-ACP → 8-methyl-trans-dec-2-enoyl-ACP + H2O | cytosol | 4.2.1.59 | - | -
8-methyl-trans-dec-2-enoyl-ACPNAD+ oxidoreductase (A-specific) | 8-methyl-trans-dec-2-enoyl-ACP + H+ + NADH → 8-methyl-decanoyl-ACP + NAD+ | cytosol | 1.3.1.9 | EC4191_RS0100915 | -
8-methyl-decanoyl-ACPmalonyl-[acyl-carrier-protein] C-acyltransferase (decarboxylating) | 8-methyl-decanoyl-ACP + H+ + Malonyl-[acyl-carrier protein] → 10-methyl-3-oxo-dodecanoyl-ACP + acyl carrier protein + CO2 | cytosol | 2.3.1.41 | (EC4191_RS0117965 or EC4191_RS0102825) and EC4191_RS0117985 | -
10-methyl-3-oxo-dodecanoyl-ACPNADP+ oxidoreductase | 10-methyl-3-oxo-dodecanoyl-ACP + H+ + NADPH ⇌ 10-methyl-3-hydroxy-dodecanoyl-ACP + NADP+ | cytosol | 1.1.1.100 | EC4191_RS0102845 or EC4191_RS0117975 | -
10-methyl-3-hydroxy-dodecanoyl-ACP hydro-lyase | 10-methyl-3-hydroxy-dodecanoyl-ACP → 10-methyl-trans-dodec-2-enoyl-ACP + H2O | cytosol | 4.2.1.59 | - | -
10-methyl-trans-dodec-2-enoyl-ACPNAD+ oxidoreductase (A-specific) | 10-methyl-trans-dodec-2-enoyl-ACP + H+ + NADH → 10-methyl-dodecanoyl-ACP + NAD+ | cytosol | 1.3.1.9 | EC4191_RS0100915 | -
10-methyl-dodecanoyl-ACPmalonyl-[acyl-carrier-protein] C-acyltransferase (decarboxylating) | 10-methyl-dodecanoyl-ACP + H+ + Malonyl-[acyl-carrier protein] → 12-methyl-3-oxo-tetra-decanoyl-ACP + acyl carrier protein + CO2 | cytosol | 2.3.1.41 | (EC4191_RS0102825 or EC4191_RS0117965) and EC4191_RS0117985 | -
12-methyl-3-oxo-tetra-decanoyl-ACPNADP+ oxidoreductase | 12-methyl-3-oxo-tetra-decanoyl-ACP + H+ + NADPH ⇌ 12-methyl-3-hydroxy-tetra-decanoyl-ACP + NADP+ | cytosol | 1.1.1.100 | EC4191_RS0117975 or EC4191_RS0102845 | -
12-methyl-3-hydroxy-tetra-decanoyl-ACP hydro-lyase | 12-methyl-3-hydroxy-tetra-decanoyl-ACP → 12-methyl-trans-tetra-dec-2-enoyl-ACP + H2O | cytosol | 4.2.1.59 | - | -
12-methyl-trans-tetra-dec-2-enoyl-ACPNAD+ oxidoreductase (A-specific) | 12-methyl-trans-tetra-dec-2-enoyl-ACP + H+ + NADH → 12-methyl-tetra-decanoyl-ACP + NAD+ | cytosol | 1.3.1.9 | EC4191_RS0100915 | -
12-methyl-tetra-decanoyl-ACPmalonyl-[acyl-carrier-protein] C-acyltransferase (decarboxylating) | 12-methyl-tetra-decanoyl-ACP + H+ + Malonyl-[acyl-carrier protein] → 14-methyl-3-oxo-hexa-decanoyl-ACP + acyl carrier protein + CO2 | cytosol | 2.3.1.41 | (EC4191_RS0117965 or EC4191_RS0102825) and EC4191_RS0117985 | -
14-methyl-3-oxo-hexa-decanoyl-ACPNADP+ oxidoreductase | 14-methyl-3-oxo-hexa-decanoyl-ACP + H+ + NADPH ⇌ 14-methyl-3-hydroxy-hexa-decanoyl-ACP + NADP+ | cytosol | 1.1.1.100 | EC4191_RS0117975 or EC4191_RS0102845 | -
14-methyl-3-hydroxy-hexa-decanoyl-ACP hydro-lyase | 14-methyl-3-hydroxy-hexa-decanoyl-ACP → 14-methyl-trans-hexa-dec-2-enoyl-ACP + H2O | cytosol | 4.2.1.59 | - | -
14-methyl-trans-hexa-dec-2-enoyl-ACPNAD+ oxidoreductase (A-specific) | 14-methyl-trans-hexa-dec-2-enoyl-ACP + H+ + NADH → 14-methyl-hexa-decanoyl-ACP + NAD+ | cytosol | 1.3.1.9 | EC4191_RS0100915 | -
10-methyl-trans-undec-2-enoyl-ACPNAD+ oxidoreductase (A-specific) | 10-methyl-trans-undec-2-enoyl-ACP + H+ + NADH → 10-methyl-undecanoyl-ACP + NAD+ | cytosol | 1.3.1.9 | EC4191_RS0100915 | -
10-methyl-undecanoyl-ACPmalonyl-[acyl-carrier-protein] C-acyltransferase (decarboxylating) | 10-methyl-undecanoyl-ACP + H+ + Malonyl-[acyl-carrier protein] → 12-methyl-3-oxo-tridecanoyl-ACP + acyl carrier protein + CO2 | cytosol | 2.3.1.41 | (EC4191_RS0117965 or EC4191_RS0102825) and EC4191_RS0117985 | -
12-methyl-3-oxo-tridecanoyl-ACPNADP+ oxidoreductase | 12-methyl-3-oxo-tridecanoyl-ACP + H+ + NADPH ⇌ 12-methyl-3-hydroxy-tridecanoyl-ACP + NADP+ | cytosol | 1.1.1.100 | EC4191_RS0117975 or EC4191_RS0102845 | -
12-methyl-trans-tridec-2-enoyl-ACPNAD+ oxidoreductase (A-specific) | 12-methyl-trans-tridec-2-enoyl-ACP + H+ + NADH → 12-methyl-tridecanoyl-ACP + NAD+ | cytosol | 1.3.1.9 | EC4191_RS0100915 | -
12-methyl-tridecanoyl-ACPmalonyl-[acyl-carrier-protein] C-acyltransferase (decarboxylating) | 12-methyl-tridecanoyl-ACP + H+ + Malonyl-[acyl-carrier protein] → 14-methyl-3-oxo-pentadecanoyl-ACP + acyl carrier protein + CO2 | cytosol | 2.3.1.41 | (EC4191_RS0102825 or EC4191_RS0117965) and EC4191_RS0117985 | -
14-methyl-3-oxo-pentadecanoyl-ACPNADP+ oxidoreductase | 14-methyl-3-oxo-pentadecanoyl-ACP + H+ + NADPH ⇌ 14-methyl-3-hydroxy-pentadecanoyl-ACP + NADP+ | cytosol | 1.1.1.100 | EC4191_RS0102845 or EC4191_RS0117975 | -
14-methyl-trans-pentadec-2-enoyl-ACPNAD+ oxidoreductase (A-specific) | 14-methyl-trans-pentadec-2-enoyl-ACP + H+ + NADH → 14-methyl-pentadecanoyl-ACP + NAD+ | cytosol | 1.3.1.9 | EC4191_RS0100915 | -
4-methyl-trans-pent-2-enoyl-ACPNAD+ oxidoreductase (A-specific) | 4-methyl-trans-pent-2-enoyl-ACP + H+ + NADH → 4-methyl-pentanoyl-ACP + NAD+ | cytosol | 1.3.1.9 | EC4191_RS0100915 | -
4-methyl-pentanoyl-ACPmalonyl-[acyl-carrier-protein] C-acyltransferase (decarboxylating) | 4-methyl-pentanoyl-ACP + H+ + Malonyl-[acyl-carrier protein] → 6-methyl-3-oxo-heptanoyl-ACP + acyl carrier protein + CO2 | cytosol | 2.3.1.41 | EC4191_RS0117985 and (EC4191_RS0102825 or EC4191_RS0117965) | -
6-methyl-3-oxo-heptanoyl-ACPNADP+ oxidoreductase | 6-methyl-3-oxo-heptanoyl-ACP + H+ + NADPH ⇌ 6-methyl-3-hydroxy-heptanoyl-ACP + NADP+ | cytosol | 1.1.1.100 | EC4191_RS0117975 or EC4191_RS0102845 | -
6-methyl-trans-hept-2-enoyl-ACPNAD+ oxidoreductase (A-specific) | 6-methyl-trans-hept-2-enoyl-ACP + H+ + NADH → 6-methyl-heptanoyl-ACP + NAD+ | cytosol | 1.3.1.9 | EC4191_RS0100915 | -
6-methyl-heptanoyl-ACPmalonyl-[acyl-carrier-protein] C-acyltransferase (decarboxylating) | 6-methyl-heptanoyl-ACP + H+ + Malonyl-[acyl-carrier protein] → 8-methyl-3-oxo-nonanoyl-ACP + acyl carrier protein + CO2 | cytosol | 2.3.1.41 | EC4191_RS0117985 and (EC4191_RS0117965 or EC4191_RS0102825) | -
8-methyl-3-oxo-nonanoyl-ACPNADP+ oxidoreductase | 8-methyl-3-oxo-nonanoyl-ACP + H+ + NADPH ⇌ 8-methyl-3-hydroxy-nonanoyl-ACP + NADP+ | cytosol | 1.1.1.100 | EC4191_RS0117975 or EC4191_RS0102845 | -
8-methyl-trans-non-2-enoyl-ACPNAD+ oxidoreductase (A-specific) | 8-methyl-trans-non-2-enoyl-ACP + H+ + NADH → 8-methyl-nonanoyl-ACP + NAD+ | cytosol | 1.3.1.9 | EC4191_RS0100915 | -
8-methyl-nonanoyl-ACPmalonyl-[acyl-carrier-protein] C-acyltransferase (decarboxylating) | 8-methyl-nonanoyl-ACP + H+ + Malonyl-[acyl-carrier protein] → 10-methyl-3-oxo-undecanoyl-ACP + acyl carrier protein + CO2 | cytosol | 2.3.1.41 | EC4191_RS0117985 and (EC4191_RS0117965 or EC4191_RS0102825) | -
10-methyl-3-oxo-undecanoyl-ACPNADP+ oxidoreductase | 10-methyl-3-oxo-undecanoyl-ACP + H+ + NADPH ⇌ 10-methyl-3-hydroxy-undecanoyl-ACP + NADP+ | cytosol | 1.1.1.100 | EC4191_RS0102845 or EC4191_RS0117975 | -
3-hydroxyacyl-CoA dehydratase (3-hydroxyisobutyryl-CoA) | 2-Methylprop-2-enoyl-CoA + H2O → (S)-3-Hydroxyisobutyryl-CoA | cytosol | 4.2.1.17 | EC4191_RS0110630 or EC4191_RS0119815 | -
2-Methylprop-2-enoyl-CoA (2-Methylbut-2-enoyl-CoA) | 2-methylcrotonoyl-CoA(4-) + H2O ⇌ (2S,3S)-3-hydroxy-2-methylbutanoyl-CoA(4-) | cytosol | 4.2.1.17 | EC4191_RS0119815 or EC4191_RS0110630 | -
3-hydroxyacyl-CoA dehydrogenase (2-Methylacetoacetyl-CoA) | (2S,3S)-3-hydroxy-2-methylbutanoyl-CoA(4-) + NAD+ ⇌ 2-methylacetoacetyl-CoA(4-) + H+ + NADH | cytosol | 1.1.1.35 | (EC4191_RS0110630 or EC4191_RS0119815) and unknown gene | -
Fatty-Acid- Coenzyme A Ligase (Tetradecanoate) | ATP + CoA + tetradecanoate (n-C14:0) → AMP + Diphosphate + Tetradecanoyl-CoA (n-C14:0CoA) | cytosol | 6.2.1.3 | EC4191_RS0116410 | -
C160 Fatty Acid Activation | ATP + CoA + Hexadecanoate (n-C16:0) → AMP + Palmitoyl-CoA (n-C16:0CoA) + Diphosphate | cytosol | 6.2.1.3 | EC4191_RS0116410 | -
Fatty-Acid- Coenzyme A Ligase (Hexadecenoate) | ATP + CoA + Hexadecenoate (n-C16:1) ⇌ AMP + Hexadecenoyl-CoA (n-C16:1CoA) + Diphosphate | cytosol | - | EC4191_RS0116410 | -
C180 Fatty Acid Activation | ATP + CoA + octadecanoate (n-C18:0) → AMP + Diphosphate + Stearoyl-CoA (n-C18:0CoA) | cytosol | 6.2.1.3 | EC4191_RS0116410 | -
C181 Fatty Acid Activation | ATP + CoA + octadecenoate (n-C18:1) → AMP + Octadecenoyl-CoA (n-C18:1CoA) + Diphosphate | cytosol | 6.2.1.3 | EC4191_RS0116410 | -
fatty-acid--CoA ligase (ANTEISO15) | ATP + CoA + Fatty acid (Anteiso-C15:0) ⇌ fa4coa,Anteiso-C15:0 CoA Anteisopentadecanoyl-CoA + AMP + Diphosphate | cytosol | 6.2.1.3 | EC4191_RS0116410 | -
fatty-acid--CoA ligase (ANTEISO17) | ATP + CoA + Fatty acid (Anteiso-C17:0) ⇌ fa12coa,Anteiso-C17:0 CoA Anteisoheptadecanoyl-CoA + AMP + Diphosphate | cytosol | 6.2.1.3 | EC4191_RS0116410 | -
fatty-acid--CoA ligase (ISO14) | ATP + CoA + Fatty acid (Iso-C14:0) ⇌ AMP + fa1coa,Iso-C14:0 CoA Isotetradecanoyl-CoA + Diphosphate | cytosol | 6.2.1.3 | EC4191_RS0116410 | -
fatty-acid--CoA ligase (ISO15) | ATP + CoA + Fatty acid (Iso-C15:0) ⇌ AMP + fa3coa,Iso-C15:0 CoA Isopentadecanoyl-CoA + Diphosphate | cytosol | 6.2.1.3 | EC4191_RS0116410 | -
fatty-acid--CoA ligase (ISO16) | ATP + CoA + Fatty acid (iso-C16:0) ⇌ AMP + fa6coa,Iso-C16:0 CoA Isohexadecanoyl-CoA + Diphosphate | cytosol | 6.2.1.3 | EC4191_RS0116410 | -
fatty-acid--CoA ligase (ISO17) | ATP + CoA + Fatty acid (Iso-C17:0) ⇌ AMP + fa11coa, Iso-C17:0 CoA Isoheptadecanoyl-CoA + Diphosphate | cytosol | 6.2.1.3 | EC4191_RS0116410 | -
3-hydroxyacyl-CoA dehydrogenase (acetoacetyl-CoA) | Acetoacetyl-CoA + H+ + NADH ⇌ (S)-3-hydroxybutanoyl-CoA(4-) + NAD+ | cytosol | 1.1.1.35 | unknown gene and (EC4191_RS0110630 or EC4191_RS0119815) | -
3-hydroxyacyl-CoA dehydratase (3-hydroxybutanoyl-CoA) | (S)-3-hydroxybutanoyl-CoA(4-) ⇌ crotonoyl-CoA(4-) + H2O | cytosol | 4.2.1.17 | EC4191_RS0110630 or EC4191_RS0119815 | -
3-hydroxyacyl-CoA dehydrogenase (3-oxohexanoyl-CoA) | 3-Oxohexanoyl-CoA + H+ + NADH ⇌ (S)-3-Hydroxyhexanoyl-CoA + NAD+ | cytosol | 1.1.1.35 | (EC4191_RS0119815 or EC4191_RS0110630) and unknown gene | -
3-hydroxyacyl-CoA dehydrogenase (3-oxooctanoyl-CoA) | 3-Oxooctanoyl-CoA + H+ + NADH ⇌ (S)-3-Hydroxyoctanoyl-CoA + NAD+ | cytosol | 1.1.1.35 | unknown gene and (EC4191_RS0119815 or EC4191_RS0110630) | -
3-hydroxyacyl-CoA dehydratase (3-hydroxyoctanoyl-CoA) | (S)-3-Hydroxyoctanoyl-CoA ⇌ H2O + trans-Oct-2-enoyl-CoA | cytosol | 4.2.1.17 | EC4191_RS0110630 or EC4191_RS0119815 | -
3-hydroxyacyl-CoA dehydrogenase (3-oxodecanoyl-CoA) | 3-Oxodecanoyl-CoA + H+ + NADH ⇌ (S)-3-Hydroxydecanoyl-CoA + NAD+ | cytosol | 1.1.1.35 | (EC4191_RS0119815 or EC4191_RS0110630) and unknown gene | -
3-hydroxyacyl-CoA dehydratase (3-hydroxydecanoyl-CoA) | (S)-3-Hydroxydecanoyl-CoA ⇌ trans-Dec-2-enoyl-CoA + H2O | cytosol | 4.2.1.17 | EC4191_RS0119815 or EC4191_RS0110630 | -
3-hydroxyacyl-CoA dehydrogenase (3-oxododecanoyl-CoA) | 3-Oxododecanoyl-CoA + H+ + NADH ⇌ (S)-3-Hydroxydodecanoyl-CoA + NAD+ | cytosol | 1.1.1.35 | unknown gene and (EC4191_RS0110630 or EC4191_RS0119815) | -
3-hydroxyacyl-CoA dehydratase (3-hydroxydodecanoyl-CoA) | (S)-3-Hydroxydodecanoyl-CoA ⇌ trans-Dodec-2-enoyl-CoA + H2O | cytosol | 4.2.1.17 | EC4191_RS0119815 or EC4191_RS0110630 | -
3-hydroxyacyl-CoA dehydrogenase (3-oxotetradecanoyl-CoA) | 3-Oxotetradecanoyl-CoA + H+ + NADH ⇌ (S)-3-Hydroxytetradecanoyl-CoA + NAD+ | cytosol | 1.1.1.35 | (EC4191_RS0119815 or EC4191_RS0110630) and unknown gene | -
3-hydroxyacyl-CoA dehydratase (3-hydroxytetradecanoyl-CoA) | (S)-3-Hydroxytetradecanoyl-CoA ⇌ H2O + trans-Tetradec-2-enoyl-CoA | cytosol | 4.2.1.17 | EC4191_RS0110630 or EC4191_RS0119815 | -
3-hydroxyacyl-CoA dehydrogenase (3-oxohexadecanoyl-CoA) | 3-oxopalmitoyl-CoA(4-) + H+ + NADH ⇌ (S)-3-Hydroxyhexadecanoyl-CoA + NAD+ | cytosol | 1.1.1.35 | (EC4191_RS0110630 or EC4191_RS0119815) and unknown gene | -
3-hydroxyacyl-CoA dehydratase (3-hydroxyhexadecanoyl-CoA) | (S)-3-Hydroxyhexadecanoyl-CoA ⇌ H2O + trans-Hexadec-2-enoyl-CoA | cytosol | 4.2.1.17 | EC4191_RS0119815 or EC4191_RS0110630 | -
3-hydroxyadipyl-CoA dehydrogenase (NADH) | (3S)-3-Hydroxyadipyl-CoA + NAD+ → H+ + NADH + 3-Oxoadipyl-CoA | cytosol | 1.1.1.35 | unknown gene and (EC4191_RS0119815 or EC4191_RS0110630) | -
beta-ketoacyl-ACP synthase | Acetyl-ACP + H+ + Malonyl-[acyl-carrier protein] → acyl carrier protein + Acetoacetyl-ACP + CO2 | cytosol | 2.3.1.41 | (EC4191_RS0117985 and (EC4191_RS0117965 or EC4191_RS0102825)) or EC4191_RS0124530 | -
3-oxoacyl-[acyl-carrier-protein] reductase (n-C4:0) | Acetoacetyl-ACP + H+ + NADPH ⇌ (3R)-3-Hydroxyacyl-[acyl-carrier protein] + NADP+ | cytosol | 1.1.1.100 | EC4191_RS0102845 or EC4191_RS0117975 | -
3-hydroxyacyl-[acyl-carrier-protein] dehydratase (n-C4:0) | (3R)-3-Hydroxyacyl-[acyl-carrier protein] → But-2-enoyl-[acyl-carrier protein] + H2O | cytosol | 4.2.1.59 | - | -
enoyl-[acyl-carrier-protein] reductase (NADH) (n-C4:0) | But-2-enoyl-[acyl-carrier protein] + H+ + NADH → Butyryl-ACP (n-C4:0ACP) + NAD+ | cytosol | 1.3.1.9 | EC4191_RS0100915 | -
3-oxoacyl-[acyl-carrier-protein] synthase (n-C6:0) | Butyryl-ACP (n-C4:0ACP) + H+ + Malonyl-[acyl-carrier protein] → 3-Oxohexanoyl-[acyl-carrier protein] + acyl carrier protein + CO2 | cytosol | 2.3.1.41 | ((EC4191_RS0102825 or EC4191_RS0117965) and EC4191_RS0117985) or EC4191_RS0124530 | -
3-oxoacyl-[acyl-carrier-protein] reductase (n-C6:0) | 3-Oxohexanoyl-[acyl-carrier protein] + H+ + NADPH ⇌ (R)-3-Hydroxyhexanoyl-[acyl-carrier protein] + NADP+ | cytosol | 1.1.1.100 | EC4191_RS0117975 or EC4191_RS0102845 | -
3-hydroxyacyl-[acyl-carrier-protein] dehydratase (n-C6:0) | (R)-3-Hydroxyhexanoyl-[acyl-carrier protein] → H2O + trans-Hex-2-enoyl-[acyl-carrier protein] | cytosol | 4.2.1.59 | - | -
enoyl-[acyl-carrier-protein] reductase (NADH) (n-C6:0) | H+ + NADH + trans-Hex-2-enoyl-[acyl-carrier protein] → Hexanoyl-ACP (n-C6:0ACP) + NAD+ | cytosol | 1.3.1.9 | EC4191_RS0100915 | -
3-oxoacyl-[acyl-carrier-protein] synthase (n-C8:0) | H+ + Hexanoyl-ACP (n-C6:0ACP) + Malonyl-[acyl-carrier protein] → 3-Oxooctanoyl-[acyl-carrier protein] + acyl carrier protein + CO2 | cytosol | 2.3.1.41 | ((EC4191_RS0117965 or EC4191_RS0102825) and EC4191_RS0117985) or EC4191_RS0124530 | -
3-oxoacyl-[acyl-carrier-protein] reductase (n-C8:0) | 3-Oxooctanoyl-[acyl-carrier protein] + H+ + NADPH ⇌ (R)-3-Hydroxyoctanoyl-[acyl-carrier protein] + NADP+ | cytosol | 1.1.1.100 | EC4191_RS0117975 or EC4191_RS0102845 | -
3-hydroxyacyl-[acyl-carrier-protein] dehydratase (n-C8:0) | (R)-3-Hydroxyoctanoyl-[acyl-carrier protein] → H2O + trans-Oct-2-enoyl-[acyl-carrier protein] | cytosol | 4.2.1.59 | - | -
enoyl-[acyl-carrier-protein] reductase (NADH) (n-C8:0) | H+ + NADH + trans-Oct-2-enoyl-[acyl-carrier protein] → NAD+ + Octanoyl-ACP (n-C8:0ACP) | cytosol | 1.3.1.9 | EC4191_RS0100915 | -
3-oxoacyl-[acyl-carrier-protein] synthase (n-C10:0) | H+ + Malonyl-[acyl-carrier protein] + Octanoyl-ACP (n-C8:0ACP) → 3-Oxodecanoyl-[acyl-carrier protein] + acyl carrier protein + CO2 | cytosol | 2.3.1.41 | ((EC4191_RS0117965 or EC4191_RS0102825) and EC4191_RS0117985) or EC4191_RS0124530 | -
3-oxoacyl-[acyl-carrier-protein] reductase (n-C10:0) | 3-Oxodecanoyl-[acyl-carrier protein] + H+ + NADPH ⇌ (R)-3-Hydroxydecanoyl-[acyl-carrier protein] + NADP+ | cytosol | 1.1.1.100 | EC4191_RS0117975 or EC4191_RS0102845 | -
3-hydroxyacyl-[acyl-carrier-protein] dehydratase (n-C10:0) | (R)-3-Hydroxydecanoyl-[acyl-carrier protein] → H2O + trans-Dec-2-enoyl-[acyl-carrier protein] | cytosol | 4.2.1.59 | - | -
enoyl-[acyl-carrier-protein] reductase (NADH) (n-C10:0) | H+ + NADH + trans-Dec-2-enoyl-[acyl-carrier protein] → Decanoyl-ACP (n-C10:0ACP) + NAD+ | cytosol | 1.3.1.9 | EC4191_RS0100915 | -
3-oxoacyl-[acyl-carrier-protein] synthase (n-C12:0) | Decanoyl-ACP (n-C10:0ACP) + H+ + Malonyl-[acyl-carrier protein] → 3-Oxododecanoyl-[acyl-carrier protein] + acyl carrier protein + CO2 | cytosol | 2.3.1.41 | (EC4191_RS0117985 and (EC4191_RS0117965 or EC4191_RS0102825)) or EC4191_RS0124530 | -
3-oxoacyl-[acyl-carrier-protein] reductase (n-C12:0) | 3-Oxododecanoyl-[acyl-carrier protein] + H+ + NADPH ⇌ (R)-3-Hydroxydodecanoyl-[acyl-carrier protein] + NADP+ | cytosol | 1.1.1.100 | EC4191_RS0117975 or EC4191_RS0102845 | -
3-hydroxyacyl-[acyl-carrier-protein] dehydratase (n-C12:0) | (R)-3-Hydroxydodecanoyl-[acyl-carrier protein] → H2O + trans-Dodec-2-enoyl-[acyl-carrier protein] | cytosol | 4.2.1.59 | - | -
enoyl-[acyl-carrier-protein] reductase (NADH) (n-C12:0) | H+ + NADH + trans-Dodec-2-enoyl-[acyl-carrier protein] → Dodecanoyl-ACP (n-C12:0ACP) + NAD+ | cytosol | 1.3.1.9 | EC4191_RS0100915 | -
3-oxoacyl-[acyl-carrier-protein] synthase (n-C14:0) | Dodecanoyl-ACP (n-C12:0ACP) + H+ + Malonyl-[acyl-carrier protein] → 3-Oxotetradecanoyl-[acyl-carrier protein] + acyl carrier protein + CO2 | cytosol | 2.3.1.41 | ((EC4191_RS0117965 or EC4191_RS0102825) and EC4191_RS0117985) or EC4191_RS0124530 | -
3-oxoacyl-[acyl-carrier-protein] reductase (n-C14:0) | 3-Oxotetradecanoyl-[acyl-carrier protein] + H+ + NADPH ⇌ (R)-3-Hydroxytetradecanoyl-[acyl-carrier protein] + NADP+ | cytosol | 1.1.1.100 | EC4191_RS0117975 or EC4191_RS0102845 | -
3-hydroxyacyl-[acyl-carrier-protein] dehydratase (n-C14:0) | (R)-3-Hydroxytetradecanoyl-[acyl-carrier protein] → H2O + trans-Tetradec-2-enoyl-[acyl-carrier protein] | cytosol | 4.2.1.59 | - | -
enoyl-[acyl-carrier-protein] reductase (NADH) (n-C14:0) | H+ + NADH + trans-Tetradec-2-enoyl-[acyl-carrier protein] → Myristoyl-ACP (n-C14:0ACP) + NAD+ | cytosol | 1.3.1.9 | EC4191_RS0100915 | -
3-oxoacyl-[acyl-carrier-protein] synthase (n-C16:0) | H+ + Malonyl-[acyl-carrier protein] + Myristoyl-ACP (n-C14:0ACP) → 3-Oxohexadecanoyl-[acyl-carrier protein] + acyl carrier protein + CO2 | cytosol | 2.3.1.41 | ((EC4191_RS0117965 or EC4191_RS0102825) and EC4191_RS0117985) or EC4191_RS0124530 | -
3-oxoacyl-[acyl-carrier-protein] reductase (n-C16:0) | 3-Oxohexadecanoyl-[acyl-carrier protein] + H+ + NADPH ⇌ R-3-hydroxypalmitoyl-[acyl-carrier protein] + NADP+ | cytosol | 1.1.1.100 | EC4191_RS0102845 or EC4191_RS0117975 | -
3-hydroxyacyl-[acyl-carrier-protein] dehydratase (n-C16:0) | R-3-hydroxypalmitoyl-[acyl-carrier protein] → H2O + trans-Hexadec-2-enoyl-[acyl-carrier protein] | cytosol | 4.2.1.59 | - | -
enoyl-[acyl-carrier-protein] reductase (NADH) (n-C16:0) | H+ + NADH + trans-Hexadec-2-enoyl-[acyl-carrier protein] → NAD+ + Palmitoyl-ACP (n-C16:0ACP) | cytosol | 1.3.1.9 | EC4191_RS0100915 | -
3-oxoacyl-[acyl-carrier-protein] synthase (n-C18:0) | H+ + Malonyl-[acyl-carrier protein] + Palmitoyl-ACP (n-C16:0ACP) → 3-Oxooctadecanoyl-[acyl-carrier protein] + acyl carrier protein + CO2 | cytosol | 2.3.1.41 | EC4191_RS0117985 and (EC4191_RS0117965 or EC4191_RS0102825) | -
3-oxoacyl-[acyl-carrier-protein] reductase (n-C18:0) | 3-Oxooctadecanoyl-[acyl-carrier protein] + H+ + NADPH ⇌ (R)-3-Hydroxyoctadecanoyl-[acyl-carrier protein] + NADP+ | cytosol | 1.1.1.100 | EC4191_RS0102845 or EC4191_RS0117975 | -
3-hydroxyacyl-[acyl-carrier-protein] dehydratase (n-C18:0) | (R)-3-Hydroxyoctadecanoyl-[acyl-carrier protein] → H2O + trans-octadec-2-enoyl-[acyl-carrier protein] | cytosol | 4.2.1.59 | - | -
enoyl-[acyl-carrier-protein] reductase (NADH) (n-C18:0) | H+ + NADH + trans-octadec-2-enoyl-[acyl-carrier protein] → NAD+ + Octadecanoyl-ACP (n-C18:0ACP) | cytosol | 1.3.1.9 | EC4191_RS0100915 | -